Cardiolipin Biosynthesis CL(18:1(9Z)/18:1(11Z)/20:1(11Z)/20:1(13Z)) (SMP0081608, PW082624)

Organism: Arabidopsis thaliana
Category: Metabolite Pathway / Metabolic

Summary:
Cardiolipin (CL) is an important component of the inner mitochondrial membrane, and it is essential for the optimal function of numerous enzymes that are involved in mitochondrial energy metabolism (Wikipedia). Cardiolipin biosynthesis occurs mainly in the mitochondria. All membrane-localized enzymes are coloured dark green in the image. First, dihydroxyacetone phosphate (or glycerone phosphate) from glycolysis is used by the chloroplastic enzyme glycerol-3-phosphate dehydrogenase [NAD(+)] to synthesize sn-glycerol 3-phosphate. Second, the mitochondrial enzyme glycerol-3-phosphate acyltransferase esterifies an acyl-group to the sn-1 position of sn-glycerol 3-phosphate to form 1-acyl-sn-glycerol 3-phosphate (lysophosphatidic acid or LPA). Third, the enzyme 1-acyl-sn-glycerol-3-phosphate acyltransferase converts LPA into phosphatidic acid (PA or 1,2-diacyl-sn-glycerol 3-phosphate) by esterifying an acyl-group to the sn-2 position of the glycerol backbone. PA is then transferred to the inner mitochondrial membrane to continue cardiolipin synthesis. Fourth, magnesium-dependent phosphatidate cytidylyltransferase catalyzes the conversion of PA into CDP-diacylglycerol. Fifth, CDP-diacylglycerol--glycerol-3-phosphate 3-phosphatidyltransferase synthesizes phosphatidylglycerophosphate (PGP). Sixth, phosphatidylglycerophosphatase and protein-tyrosine phosphatase dephosphorylates PGP to form phosphatidylglycerol (PG). Last, cardiolipin synthase catalyzes the synthesis of cardiolipin by transferring a phosphatidyl group from a second CDP-diacylglycerol to PG. It requires a divalent metal cation cofactor.

Proteins:
Cardiolipin synthase (CMP-forming), mitochondrial (CLS, Q93YW7); Phosphatidate cytidylyltransferase 1 (CDS1, O04928); 1-acyl-sn-glycerol-3-phosphate acyltransferase 3 (LPAT3, Q9SYC8); Putative dual specificity protein phosphatase DSP8 (AT2G35680, Q9ZQP1); glycerol-3-phosphate acyltransferase 1 (GPAT1, Q9SHJ5); CDP-diacylglycerol--glycerol-3-phosphate 3-phosphatidyltransferase 1, chloroplastic (PGP1, O80952); Glycerol-3-phosphate dehydrogenase [NAD(+)] 1, chloroplastic (DHAPRD, Q9SCX9)

Metabolites:
CDP-DG(18:1(9Z)/18:1(11Z)); CDP-DG(20:1(11Z)/20:1(13Z)); CL(18:1(9Z)/18:1(11Z)/20:1(11Z)/20:1(13Z)); Coenzyme A; Cytidine monophosphate; Cytidine triphosphate; Dihydroxyacetone phosphate; Glycerol 3-phosphate; Hydrogen Ion; LPA(18:1(9Z)/0:0); NAD; NADH; Oleoyl-CoA; PA(18:1(9Z)/18:1(11Z)); PG(18:1(9Z)/18:1(11Z)); PGP(18:1(9Z)/18:1(11Z)); Phosphate; Pyrophosphate; Water; cis-Vaccenoyl-CoA

Reactions:
1. NADH + Dihydroxyacetone phosphate + Hydrogen Ion => NAD + Glycerol 3-phosphate; catalysed by Glycerol-3-phosphate dehydrogenase [NAD(+)], chloroplastic (DHAPRD)
2. Oleoyl-CoA + Glycerol 3-phosphate => Coenzyme A + LPA(18:1(9Z)/0:0); catalysed by glycerol-3-phosphate acyltransferase 1 (GPAT1)
3. LPA(18:1(9Z)/0:0) + cis-Vaccenoyl-CoA => Coenzyme A + PA(18:1(9Z)/18:1(11Z)); catalysed by 1-acyl-sn-glycerol-3-phosphate acyltransferase 3 (LPAT3)
4. Transport: PA(18:1(9Z)/18:1(11Z)) [Mitochondrial Outer Membrane] => PA(18:1(9Z)/18:1(11Z)) [Mitochondrial Inner Membrane]
5. Cytidine triphosphate + PA(18:1(9Z)/18:1(11Z)) => CDP-DG(18:1(9Z)/18:1(11Z)) + Pyrophosphate; catalysed by Phosphatidate cytidylyltransferase 1 (CDS1); EC 2.7.7.41
6. CDP-DG(18:1(9Z)/18:1(11Z)) + Glycerol 3-phosphate => Cytidine monophosphate + PGP(18:1(9Z)/18:1(11Z)); catalysed by CDP-diacylglycerol--glycerol-3-phosphate 3-phosphatidyltransferase 1, chloroplastic (PGP1); EC 2.7.8.5
7. Water + PGP(18:1(9Z)/18:1(11Z)) => PG(18:1(9Z)/18:1(11Z)) + Phosphate; catalysed by Putative dual specificity protein phosphatase DSP8 (AT2G35680)
8. PG(18:1(9Z)/18:1(11Z)) + CDP-DG(20:1(11Z)/20:1(13Z)) => Cytidine monophosphate + CL(18:1(9Z)/18:1(11Z)/20:1(11Z)/20:1(13Z)); catalysed by Cardiolipin synthase (CMP-forming), mitochondrial (CLS)

Linked pathways:
Glycolysis via Dihydroxyacetone phosphate

References:
PMID 22409430, PMID 22303259, PMID 9628582, PMID 27862469, PMID 14593172, PMID 12897259, PMID 11130712, PMID 14993207, PMID 9085581, PMID 12068104, PMID 10617197